One subsystem of AGORA 1.03 Weissella confusa LBAE C39-2, a genome-scale metabolic model of Weissella confusa LBAE C39-2: 148 reactions and 119 genes.

- ATP + H2O -> ADP + H+ + phosphate in the cytosol. Demand for ATP, Cytosolic, encoded by g.24438.CDS.459 or g.24438.CDS.1008.
- -> DNA replication in the cytosol. DNA replication, encoded by g.24438.CDS.513 and g.24438.CDS.267 and g.24438.CDS.89 and g.24438.CDS.13 and (g.24438.CDS.1380 or g.24438.CDS.1339) and g.24438.CDS.1508 and g.24438.CDS.628 and g.24438.CDS.1451 and g.24438.CDS.1301 and g.24438.CDS.1800 and g.24438.CDS.377 and g.24438.CDS.492 and unknown gene and g.24438.CDS.1162 and (g.24438.CDS.372 or g.24438.CDS.1559) and g.24438.CDS.595 and (g.24438.CDS.579 or g.24438.CDS.1884) and g.24438.CDS.1321 and (g.24438.CDS.1168 or g.24438.CDS.1548) and g.24438.CDS.1683 and g.24438.CDS.174 and g.24438.CDS.657 and (g.24438.CDS.161 or g.24438.CDS.1941).
- -> Protein biosynthesis in the cytosol. Protein biosynthesis, encoded by g.24438.CDS.1357 and g.24438.CDS.1986 and g.24438.CDS.1062 and g.24438.CDS.1848 and g.24438.CDS.1065 and g.24438.CDS.1598 and g.24438.CDS.633 and unknown gene and g.24438.CDS.1571 and g.24438.CDS.768 and g.24438.CDS.1736 and g.24438.CDS.578 and g.24438.CDS.838 and g.24438.CDS.905 and g.24438.CDS.1989 and g.24438.CDS.1685 and g.24438.CDS.945 and g.24438.CDS.479 and g.24438.CDS.1298 and g.24438.CDS.1095 and g.24438.CDS.347 and g.24438.CDS.1110 and (g.24438.CDS.1957 or g.24438.CDS.1776) and g.24438.CDS.539 and g.24438.CDS.832 and g.24438.CDS.1868 and g.24438.CDS.662 and g.24438.CDS.766 and g.24438.CDS.1005 and g.24438.CDS.1315 and g.24438.CDS.944 and g.24438.CDS.588 and g.24438.CDS.1814 and g.24438.CDS.692 and g.24438.CDS.682 and g.24438.CDS.611 and g.24438.CDS.1480 and g.24438.CDS.1170 and g.24438.CDS.596 and g.24438.CDS.565 and g.24438.CDS.1183 and g.24438.CDS.1432 and g.24438.CDS.656 and g.24438.CDS.389 and g.24438.CDS.390 and g.24438.CDS.463 and g.24438.CDS.1653 and g.24438.CDS.846 and g.24438.CDS.1665 and g.24438.CDS.115 and g.24438.CDS.421 and g.24438.CDS.272 and g.24438.CDS.789 and g.24438.CDS.1518 and g.24438.CDS.25 and g.24438.CDS.1712 and g.24438.CDS.1196 and g.24438.CDS.1991 and g.24438.CDS.591 and g.24438.CDS.1549 and g.24438.CDS.478 and g.24438.CDS.694 and g.24438.CDS.295 and g.24438.CDS.786 and g.24438.CDS.1413 and g.24438.CDS.1349 and g.24438.CDS.103 and g.24438.CDS.1844 and g.24438.CDS.829 and g.24438.CDS.485 and g.24438.CDS.1877 and g.24438.CDS.612 and g.24438.CDS.442 and g.24438.CDS.166 and g.24438.CDS.971 and g.24438.CDS.685 and g.24438.CDS.1794.
- -> RNA transcription in the cytosol. RNA transcription, encoded by g.24438.CDS.570 and g.24438.CDS.1263 and g.24438.CDS.187 and g.24438.CDS.1882 and g.24438.CDS.61 and g.24438.CDS.1592 and g.24438.CDS.777 and g.24438.CDS.1733 and g.24438.CDS.460 and unknown gene and g.24438.CDS.1662 and (g.24438.CDS.204 or g.24438.CDS.970) and g.24438.CDS.363.
Boundary reactions, cytosol, leaves the system: 5-Methylthio-D-ribose; Hydroquinone; L-homocysteine.
Boundary reactions, cytosol, both ways: 4,5-dihydroxy-2,3-pentanedione; Produced biomass; Peptidoglycan polymer (n-1 subunits).
Boundary reactions, extracellular space, both ways: meso-2,6-Diaminoheptanedioate; 2-Demethylmenaquinone 8; 2-Oxobutanoate; 4-Aminobenzoate; 4-hydroxybenzoate; acetate; acetaldehyde; N-acetyl-D-glucosamine; D-alanine; L-alanine; L-alanyl-L-aspartate; L-alanyl-L-glutamine; L-alanyl-L-glutamate; L-alanylglycine; L-alanyl-L-histidine; L-alanyl-L-leucine; L-alanyl-L-threonine; Allantoin; L-arabinose; Arbutin; L-argininium(1+); Arsenobetaine; L-asparagine; L-aspartate(1-); Biotin; calcium(2+); Cadmium; cellobiose; L-cysteinylglycine; Chloride; carbon dioxide; Co2+; cytosine; crotonobetaine; Cu2+; L-cysteine; Cytidine; 2-deoxyadenosine; Diacetyl; 2-deoxy-D-ribose; ethanol; Fe2+; Fe3+; Folate; Formate; D-Fructose; D-Galactose; galactitol; D-Glucosamine; gamma-butyrobetaine; glycolaldehyde; D-glucose; D-gluconate; L-glutamine; L-glutamate(1-); Glycine; Glycyl-L-asparagine; Glycyl-L-aspartate; glycine betaine; Glycerol; Glycerol 3-phosphate; Gly-Cys; Glycyl-L-glutamine; Glycyl-L-glutamate; Glycylleucine; Glycyl-L-methionine; Glycylphenylalanine; Glycylproline; Glycyl-L-tyrosine; Guanine; proton; Water; Hg2+; L-histidine; Hypoxanthine; L-isoleucine; potassium; (R)-lactate; (S)-lactate; L-leucine; L-lysinium(1+); (S)-malate(2-); Maltose; Maltohexaose; maltotriose; D-Mannose; D-Methionine; L-methionine; L-methionyl-L-alanine; L-methionine-R-sulfoxide; L-Methionine Sulfoxide; magnesium; Mn2+; D-Mannitol; Menaquinone 8; Sodium; Nicotinate; Ammonium; NMN; Nitrite; Nitrate; O2; Ornithine; Lead; L-phenylalanine; Protoheme; hydrogenphosphate; (R)-Pantothenate; Diphosphate; L-proline; Putrescine; Pyridoxamine; Pyridoxal; Pyridoxine; Ubiquinone-8; D-ribose; Riboflavin; Salicin; D-glucitol; D-serine; L-serine; Siroheme; sulfate; Spermidine; Succinate; Sucrose; Thiamin; L-threonine; Thymidine; Trehalose; L-tryptophan; L-tyrosine; uracil; Uridine; L-valine; Xanthine; aldehydo-D-xylose; Zinc.

Genes: g.24438.CDS.459, g.24438.CDS.1008, g.24438.CDS.513, g.24438.CDS.267, g.24438.CDS.89, g.24438.CDS.13, g.24438.CDS.1380, g.24438.CDS.1339, g.24438.CDS.1508, g.24438.CDS.628, g.24438.CDS.1451, g.24438.CDS.1301, g.24438.CDS.1800, g.24438.CDS.377, g.24438.CDS.492, g.24438.CDS.1162, g.24438.CDS.372, g.24438.CDS.1559, g.24438.CDS.595, g.24438.CDS.579, g.24438.CDS.1884, g.24438.CDS.1321, g.24438.CDS.1168, g.24438.CDS.1548, g.24438.CDS.1683, g.24438.CDS.174, g.24438.CDS.657, g.24438.CDS.161, g.24438.CDS.1941, g.24438.CDS.1357, g.24438.CDS.1986, g.24438.CDS.1062, g.24438.CDS.1848, g.24438.CDS.1065, g.24438.CDS.1598, g.24438.CDS.633, g.24438.CDS.1571, g.24438.CDS.768, g.24438.CDS.1736, g.24438.CDS.578, g.24438.CDS.838, g.24438.CDS.905, g.24438.CDS.1989, g.24438.CDS.1685, g.24438.CDS.945, g.24438.CDS.479, g.24438.CDS.1298, g.24438.CDS.1095, g.24438.CDS.347, g.24438.CDS.1110, g.24438.CDS.1957, g.24438.CDS.1776, g.24438.CDS.539, g.24438.CDS.832, g.24438.CDS.1868, g.24438.CDS.662, g.24438.CDS.766, g.24438.CDS.1005, g.24438.CDS.1315, g.24438.CDS.944, g.24438.CDS.588, g.24438.CDS.1814, g.24438.CDS.692, g.24438.CDS.682, g.24438.CDS.611, g.24438.CDS.1480, g.24438.CDS.1170, g.24438.CDS.596, g.24438.CDS.565, g.24438.CDS.1183, g.24438.CDS.1432, g.24438.CDS.656, g.24438.CDS.389, g.24438.CDS.390, g.24438.CDS.463, g.24438.CDS.1653, g.24438.CDS.846, g.24438.CDS.1665, g.24438.CDS.115, g.24438.CDS.421, g.24438.CDS.272, g.24438.CDS.789, g.24438.CDS.1518, g.24438.CDS.25, g.24438.CDS.1712, g.24438.CDS.1196, g.24438.CDS.1991, g.24438.CDS.591, g.24438.CDS.1549, g.24438.CDS.478, g.24438.CDS.694, g.24438.CDS.295, g.24438.CDS.786, g.24438.CDS.1413, g.24438.CDS.1349, g.24438.CDS.103, g.24438.CDS.1844, g.24438.CDS.829, g.24438.CDS.485, g.24438.CDS.1877, g.24438.CDS.612, g.24438.CDS.442, g.24438.CDS.166, g.24438.CDS.971, g.24438.CDS.685, g.24438.CDS.1794, g.24438.CDS.570, g.24438.CDS.1263, g.24438.CDS.187, g.24438.CDS.1882, g.24438.CDS.61, g.24438.CDS.1592, g.24438.CDS.777, g.24438.CDS.1733, g.24438.CDS.460, g.24438.CDS.1662, g.24438.CDS.204, g.24438.CDS.970, g.24438.CDS.363

Subsystem: Exchange/demand reaction